# Degradation of aromatic compounds - Pseudomonas chlororaphis subsp. piscium
KEGG pathway pchp01220
Organism: Pseudomonas chlororaphis subsp. piscium (Prokaryotes > Bacteria > other Gammaproteobacteria > Pseudomonas)
Genes are placed on KEGG's reference pathway by orthology. The organism may not use every step.
Only part of this genome's gene assignments is listed here.
Class: Pathway map

Benzoate degradation, benzoate => catechol / methylbenzoate => methylcatechol (module M00551, complete in this genome)
1) Benzoate => (1R,6S)-1,6-Dihydroxycyclohexa-2,4-diene-1-carboxylate. Benzoate + NADH + H+ + Oxygen <=> (1R,6S)-1,6-Dihydroxycyclohexa-2,4-diene-1-carboxylate + NAD+ (R05621, EC 1.14.12.10). Catalysed by benzoate/toluate 1,2-dioxygenase subunit alpha: C4K32_4173; benzoate/toluate 1,2-dioxygenase subunit beta: C4K32_4172; benzoate/toluate 1,2-dioxygenase reductase component: C4K32_4171.
2) (1R,6S)-1,6-Dihydroxycyclohexa-2,4-diene-1-carboxylate => Catechol. (1R,6S)-1,6-Dihydroxycyclohexa-2,4-diene-1-carboxylate + NAD+ <=> Catechol + NADH + CO2 + H+ (R00813, EC 1.3.1.25). Catalysed by dihydroxycyclohexadiene carboxylate dehydrogenase: C4K32_4170.
3) New starting compound: Toluate => cis-1,2-Dihydroxy-4-methylcyclohexa-3,5-diene-1-carboxylate. Toluate + Oxygen + NADH + H+ <=> cis-1,2-Dihydroxy-4-methylcyclohexa-3,5-diene-1-carboxylate + NAD+ (R05290, EC 1.14.12.-). Catalysed by benzoate/toluate 1,2-dioxygenase subunit alpha: C4K32_4173; benzoate/toluate 1,2-dioxygenase subunit beta: C4K32_4172; benzoate/toluate 1,2-dioxygenase reductase component: C4K32_4171.
4) cis-1,2-Dihydroxy-4-methylcyclohexa-3,5-diene-1-carboxylate => 4-Methylcatechol. cis-1,2-Dihydroxy-4-methylcyclohexa-3,5-diene-1-carboxylate + NAD+ <=> 4-Methylcatechol + CO2 + NADH + H+ (R05292, EC 1.3.1.67). Catalysed by dihydroxycyclohexadiene carboxylate dehydrogenase: C4K32_4170.
5) New starting compound: o-Toluate => 1,2-Dihydroxy-6-methylcyclohexa-3,5-dienecarboxylate. o-Toluate + Oxygen + NADH + H+ <=> 1,2-Dihydroxy-6-methylcyclohexa-3,5-dienecarboxylate + NAD+ (R05428, EC 1.14.12.-). Catalysed by benzoate/toluate 1,2-dioxygenase subunit alpha: C4K32_4173; benzoate/toluate 1,2-dioxygenase subunit beta: C4K32_4172; benzoate/toluate 1,2-dioxygenase reductase component: C4K32_4171.
6) 1,2-Dihydroxy-6-methylcyclohexa-3,5-dienecarboxylate => 2,3-Dihydroxytoluene. 1,2-Dihydroxy-6-methylcyclohexa-3,5-dienecarboxylate + NAD+ <=> 2,3-Dihydroxytoluene + NADH + CO2 + H+ (R05314, EC 1.3.1.68). Catalysed by dihydroxycyclohexadiene carboxylate dehydrogenase: C4K32_4170.
7) New starting compound: m-Methylbenzoate => 1,6-Dihydroxy-5-methylcyclohexa-2,4-dienecarboxylate. m-Methylbenzoate + NADH + Oxygen + H+ <=> 1,6-Dihydroxy-5-methylcyclohexa-2,4-dienecarboxylate + NAD+ (R05665, EC 1.14.12.-). Catalysed by benzoate/toluate 1,2-dioxygenase subunit alpha: C4K32_4173; benzoate/toluate 1,2-dioxygenase subunit beta: C4K32_4172; benzoate/toluate 1,2-dioxygenase reductase component: C4K32_4171.
8) 1,6-Dihydroxy-5-methylcyclohexa-2,4-dienecarboxylate => 2,3-Dihydroxytoluene. 1,6-Dihydroxy-5-methylcyclohexa-2,4-dienecarboxylate + NAD+ <=> 2,3-Dihydroxytoluene + CO2 + NADH + H+ (R05309, EC 1.3.1.-). Catalysed by dihydroxycyclohexadiene carboxylate dehydrogenase: C4K32_4170.

Catechol ortho-cleavage, catechol => 3-oxoadipate (module M00568, complete in this genome)
1) Catechol => cis,cis-Muconate. Catechol + Oxygen <=> cis,cis-Muconate (R00817, EC 1.13.11.1). Catalysed by catechol 1,2-dioxygenase: C4K32_4175.
2) cis,cis-Muconate <=> (S)-5-Oxo-2,5-dihydrofuran-2-acetate (R06989, EC 5.5.1.1). Catalysed by muconate cycloisomerase: C4K32_4177.
3) (S)-5-Oxo-2,5-dihydrofuran-2-acetate <=> 2-Oxo-2,3-dihydrofuran-5-acetate (R06990, EC 5.3.3.4). Catalysed by muconolactone D-isomerase: C4K32_4176.
4) 2-Oxo-2,3-dihydrofuran-5-acetate => 3-Oxoadipate. 2-Oxo-2,3-dihydrofuran-5-acetate + H2O <=> 3-Oxoadipate (R02991, EC 3.1.1.24). Catalysed by 3-oxoadipate enol-lactonase: C4K32_1418.

Further reactions
- 2-Hydroxymuconate <=> gamma-Oxalocrotonate (R03966, EC 5.3.2.6). Catalysed by 4-oxalocrotonate tautomerase: C4K32_4159.
- 2-Hydroxy-5-methyl-cis,cis-muconate <=> 2-Oxo-5-methyl-cis-muconate (R05389, EC 5.3.2.6). Catalysed by 4-oxalocrotonate tautomerase: C4K32_4159.
- 3,4-Dihydroxyphenylacetate => 2-Hydroxy-5-carboxymethylmuconate semialdehyde. 3,4-Dihydroxyphenylacetate + Oxygen <=> 2-Hydroxy-5-carboxymethylmuconate semialdehyde (R03303, EC 1.13.11.15). Catalysed by 3,4-dihydroxyphenylacetate 2,3-dioxygenase: C4K32_3449.
- 2-Hydroxy-5-carboxymethylmuconate semialdehyde => 5-Carboxymethyl-2-hydroxymuconate. 2-Hydroxy-5-carboxymethylmuconate semialdehyde + NAD+ + H2O <=> 5-Carboxymethyl-2-hydroxymuconate + NADH + H+ (R04418, EC 1.2.1.60). Catalysed by 5-carboxymethyl-2-hydroxymuconic-semialdehyde dehydrogenase: C4K32_3448.
- 4-Methylcatechol => 3-Methyl-cis,cis-hexadienedioate. 4-Methylcatechol + Oxygen <=> 3-Methyl-cis,cis-hexadienedioate (R05299, EC 1.13.11.1). Catalysed by catechol 1,2-dioxygenase: C4K32_4175.
- 3-Methyl-cis,cis-hexadienedioate <=> 3-Methylmuconolactone (R09229, EC 5.5.1.1). Catalysed by muconate cycloisomerase: C4K32_4177.
- Toluate => cis-1,2-Dihydroxy-4-methylcyclohexa-3,5-diene-1-carboxylate. Toluate + Oxygen + NADPH + H+ <=> cis-1,2-Dihydroxy-4-methylcyclohexa-3,5-diene-1-carboxylate + NADP+ (R05291, EC 1.14.12.-). Catalysed by benzoate/toluate 1,2-dioxygenase subunit alpha: C4K32_4173; benzoate/toluate 1,2-dioxygenase subunit beta: C4K32_4172; benzoate/toluate 1,2-dioxygenase reductase component: C4K32_4171.
- cis-1,2-Dihydroxy-4-methylcyclohexa-3,5-diene-1-carboxylate => 4-Methylcatechol. cis-1,2-Dihydroxy-4-methylcyclohexa-3,5-diene-1-carboxylate + NADP+ <=> 4-Methylcatechol + CO2 + NADPH + H+ (R05293, EC 1.3.1.67). Catalysed by dihydroxycyclohexadiene carboxylate dehydrogenase: C4K32_4170.
- 3-Carboxy-cis,cis-muconate => 2-Carboxy-2,5-dihydro-5-oxofuran-2-acetate. 2-Carboxy-2,5-dihydro-5-oxofuran-2-acetate <=> 3-Carboxy-cis,cis-muconate (R03307, EC 5.5.1.2). Catalysed by 3-carboxy-cis,cis-muconate cycloisomerase: C4K32_1417.
- 2-Carboxy-2,5-dihydro-5-oxofuran-2-acetate => 2-Oxo-2,3-dihydrofuran-5-acetate. 2-Carboxy-2,5-dihydro-5-oxofuran-2-acetate <=> 2-Oxo-2,3-dihydrofuran-5-acetate + CO2 (R03470, EC 4.1.1.44). Catalysed by 4-carboxymuconolactone decarboxylase: C4K32_0974, C4K32_1419.
- 4-Hydroxybenzoate => 3,4-Dihydroxybenzoate. 4-Hydroxybenzoate + Oxygen + NADPH + H+ <=> 3,4-Dihydroxybenzoate + NADP+ + H2O (R01298, EC 1.14.13.2). Catalysed by p-hydroxybenzoate 3-monooxygenase: C4K32_4925.
- Benzoate => (1R,6S)-1,6-Dihydroxycyclohexa-2,4-diene-1-carboxylate. Benzoate + NADPH + H+ + Oxygen <=> (1R,6S)-1,6-Dihydroxycyclohexa-2,4-diene-1-carboxylate + NADP+ (R05622, EC 1.14.12.10). Catalysed by benzoate/toluate 1,2-dioxygenase subunit alpha: C4K32_4173; benzoate/toluate 1,2-dioxygenase subunit beta: C4K32_4172; benzoate/toluate 1,2-dioxygenase reductase component: C4K32_4171.
- Phenol => 4-Hydroxybenzoate. 4-Hydroxybenzoate <=> Phenol + CO2 (R01238, EC 4.1.1.61). Catalysed by flavin prenyltransferase: C4K32_5544.
- 4-Hydroxyphenylacetate => 3,4-Dihydroxyphenylacetate. 4-Hydroxyphenylacetate + Oxygen + NADH + H+ <=> 3,4-Dihydroxyphenylacetate + NAD+ + H2O (R02698, EC 1.14.14.9). Catalysed by 4-hydroxyphenylacetate 3-monooxygenase: C4K32_3430; flavin reductase (NADH): C4K32_3431.
- 1-Hydroxymethylnaphthalene => 1-Naphthaldehyde. 1-Hydroxymethylnaphthalene + NAD+ <=> 1-Naphthaldehyde + NADH + H+ (R06917, EC 1.1.1.1). Catalysed by S-(hydroxymethyl)glutathione dehydrogenase / alcohol dehydrogenase: C4K32_1271; alcohol dehydrogenase: C4K32_1468.
- (2-Naphthyl)methanol => 2-Naphthaldehyde. (2-Naphthyl)methanol + NAD+ <=> 2-Naphthaldehyde + NADH + H+ (R06927, EC 1.1.1.1). Catalysed by S-(hydroxymethyl)glutathione dehydrogenase / alcohol dehydrogenase: C4K32_1271; alcohol dehydrogenase: C4K32_1468.
- 2-Fluorobenzoate => 6-Fluorocyclohexadiene-cis,cis-1,2-diol-1-carboxylate. 2-Fluorobenzoate + NADH + H+ + Oxygen <=> 6-Fluorocyclohexadiene-cis,cis-1,2-diol-1-carboxylate + NAD+ (R08101, EC 1.14.12.10). Catalysed by benzoate/toluate 1,2-dioxygenase subunit alpha: C4K32_4173; benzoate/toluate 1,2-dioxygenase subunit beta: C4K32_4172; benzoate/toluate 1,2-dioxygenase reductase component: C4K32_4171.
- 3-Fluorobenzoate => 5-Fluorocyclohexadiene-cis,cis-1,2-diol-1-carboxylate. 3-Fluorobenzoate + NADH + H+ + Oxygen <=> 5-Fluorocyclohexadiene-cis,cis-1,2-diol-1-carboxylate + NAD+ (R08109, EC 1.14.12.10). Catalysed by benzoate/toluate 1,2-dioxygenase subunit alpha: C4K32_4173; benzoate/toluate 1,2-dioxygenase subunit beta: C4K32_4172; benzoate/toluate 1,2-dioxygenase reductase component: C4K32_4171.
- 5-Fluorocyclohexadiene-cis,cis-1,2-diol-1-carboxylate => 4-Fluorocatechol. 5-Fluorocyclohexadiene-cis,cis-1,2-diol-1-carboxylate + NAD+ <=> 4-Fluorocatechol + NADH + CO2 + H+ (R08112, EC 1.3.1.25). Catalysed by dihydroxycyclohexadiene carboxylate dehydrogenase: C4K32_4170.
- 4-Fluorobenzoate => 4-Fluorocyclohexadiene-cis,cis-1,2-diol-1-carboxylate. 4-Fluorobenzoate + NADH + H+ + Oxygen <=> 4-Fluorocyclohexadiene-cis,cis-1,2-diol-1-carboxylate + NAD+ (R08110, EC 1.14.12.10). Catalysed by benzoate/toluate 1,2-dioxygenase subunit alpha: C4K32_4173; benzoate/toluate 1,2-dioxygenase subunit beta: C4K32_4172; benzoate/toluate 1,2-dioxygenase reductase component: C4K32_4171.
- 4-Fluorocyclohexadiene-cis,cis-1,2-diol-1-carboxylate => 4-Fluorocatechol. 4-Fluorocyclohexadiene-cis,cis-1,2-diol-1-carboxylate + NAD+ <=> 4-Fluorocatechol + NADH + CO2 + H+ (R08113, EC 1.3.1.25). Catalysed by dihydroxycyclohexadiene carboxylate dehydrogenase: C4K32_4170.

Modules complete in this genome
- Benzoate degradation, benzoate => catechol / methylbenzoate => methylcatechol (M00551)
- Catechol ortho-cleavage, catechol => 3-oxoadipate (M00568)
